A KEGG organism pathway
Organism: Chlorobaculum tepidum (Prokaryotes > Bacteria > Chlorobiota > Chlorobaculum)
Derived from the reference map by orthology, which does not show that the pathway is active here.

[Reactions]
- 1-Hydroxymethylnaphthalene => 1-Naphthaldehyde. 1-Hydroxymethylnaphthalene + NAD+ <=> 1-Naphthaldehyde + NADH + H+ (R06917, EC 1.1.1.1). Catalysed by alcohol dehydrogenase, propanol-preferring: CT1275.
- (2-Naphthyl)methanol => 2-Naphthaldehyde. (2-Naphthyl)methanol + NAD+ <=> 2-Naphthaldehyde + NADH + H+ (R06927, EC 1.1.1.1). Catalysed by alcohol dehydrogenase, propanol-preferring: CT1275.

Name of this pathway: Degradation of aromatic compounds - Chlorobaculum tepidum
KEGG pathway cte01220
Class: Pathway map
